A KEGG organism pathway
Organism: Rickettsia canadensis CA410 (Prokaryotes > Bacteria > Alphaproteobacteria > Rickettsia)
Derived from the reference map by orthology, which does not show that the pathway is active here.

## Reactions
Phenol => 4-Hydroxybenzoate. 4-Hydroxybenzoate <=> Phenol + CO2 (R01238, EC 4.1.1.61). Catalysed by flavin prenyltransferase: RCA_02140.

The pathway described above: Degradation of aromatic compounds - Rickettsia canadensis CA410
KEGG pathway rcc01220
Class: Pathway map
